One subsystem of Lactobacillus rhamnosus LOCK900 (Tjmoutinho/Lactobacillus), a genome-scale metabolic model of Lacticaseibacillus rhamnosus: 6 reactions and 1 gene.
The model file names no subsystems; reactions are grouped by the subsystem or pathway that their identifiers have in BiGG, VMH, KEGG or MetaCyc, so a group may be only a fragment of its pathway.

- Acetyl-CoA + Hexanoyl-CoA <-> CoA + 3-Oxooctanoyl-CoA in the cytosol. Hexanoyl-CoA:acetyl-CoA C-acyltransferase (EC 2.3.1.16), encoded by 1316933_._3_._peg_._1744.
- Acetyl-CoA + Octanoyl-CoA <-> CoA + 3-Oxodecanoyl-CoA in the cytosol. Octanoyl-CoA:acetyl-CoA C-acyltransferase (EC 2.3.1.16), encoded by 1316933_._3_._peg_._1744.
- Acetyl-CoA + Myristoyl-CoA <-> CoA + 3-Oxopalmitoyl-CoA in the cytosol. myristoyl-CoA:acetylCoA C-myristoyltransferase (EC 2.3.1.155, 2.3.1.16), encoded by 1316933_._3_._peg_._1744.
- Acetyl-CoA + Decanoyl-CoA <-> CoA + 3-Oxododecanoyl-CoA in the cytosol. Decanoyl-CoA:acetyl-CoA C-acyltransferase (EC 2.3.1.16), encoded by 1316933_._3_._peg_._1744.
- Acetyl-CoA + Butyryl-CoA <-> CoA + 3-Oxohexanoyl-CoA in the cytosol. butanoyl-CoA:acetyl-CoA C-butanoyltransferase (EC 2.3.1.16, 2.3.1.9), encoded by 1316933_._3_._peg_._1744 or 1316933_._3_._peg_._1744.
- Acetyl-CoA + Lauroyl-CoA <-> CoA + 3-Oxotetradecanoyl-CoA in the cytosol. Lauroyl-CoA:acetyl-CoA C-acyltransferase (EC 2.3.1.16), encoded by 1316933_._3_._peg_._1744.

Subsystem: Fatty acid elongation